# Metabolic pathways - Limulus polyphemus (Atlantic horseshoe crab) (part 6 of 10)
KEGG pathway lpol01100
Organism: Limulus polyphemus (Atlantic horseshoe crab) (Eukaryotes > Animals > other Arthropods > Chelicerates)
Derived from the reference map by orthology, which does not show that the pathway is active here.

Further reactions
- N-Acetyl-D-glucosamine <=> N-Acetyl-D-glucosamine 6-phosphate. ATP + N-Acetyl-D-glucosamine <=> ADP + N-Acetyl-D-glucosamine 6-phosphate (R01201, EC 2.7.1.59). Catalysed by N-acetylglucosamine kinase: 106465073, 106465517.
- N-Acylsphingosine <=> Glucosylceramide. UDP-glucose + N-Acylsphingosine <=> UDP + Glucosylceramide (R01497, EC 2.4.1.80). Catalysed by ceramide glucosyltransferase: 106466956, 106474689.
- Sphingosine <=> Sphingosine 1-phosphate. Sphingosine + ATP <=> Sphingosine 1-phosphate + ADP (R01926, EC 2.7.1.91). Catalysed by sphingosine kinase: 106467218, 106475853.
- Betaine aldehyde <=> Betaine. Betaine aldehyde + NAD+ + H2O <=> Betaine + NADH + 2 H+ (R02565, EC 1.2.1.8). Catalysed by aldehyde dehydrogenase family 7 member A1: Aldh7A1.
- Betaine aldehyde <=> Betaine. Betaine aldehyde + NADP+ + H2O <=> Betaine + NADPH + 2 H+ (R02566, EC 1.2.1.8). Catalysed by aldehyde dehydrogenase family 7 member A1: Aldh7A1.
- Lactosylceramide <=> Globotriaosylceramide. UDP-D-galactose + Lactosylceramide <=> UDP + Globotriaosylceramide (R05960, EC 2.4.1.228). Catalysed by lactosylceramide 4-alpha-galactosyltransferase: 106460918, 106460929, 106473063.
- Lc3Cer <=> Lc4Cer. UDP-D-galactose + Lc3Cer <=> UDP + Lc4Cer (R06006, EC 2.4.1.86). Catalysed by beta-1,3-galactosyltransferase 5: 106458938, 106477727; beta-1,3-galactosyltransferase 1: 106458401, 106471532, 106476919.
- Lc3Cer <=> Paragloboside. UDP-D-galactose + Lc3Cer <=> UDP + Paragloboside (R05977, EC 2.4.1.-). Catalysed by beta-1,4-galactosyltransferase 3: 106457318.
- UDP-alpha-D-galactose <=> UDP-alpha-D-galactofuranose (R00505, EC 5.4.99.9). Catalysed by UDP-galactopyranose mutase: 106463373.
- Hexadecanoic acid <=> Palmitoyl-CoA. ATP + Hexadecanoic acid + CoA <=> AMP + Palmitoyl-CoA + Diphosphate (R01280, EC 6.2.1.3). Catalysed by long-chain-fatty-acid---CoA ligase: 106471387, 106474355, 106474898.
- Ubiquinone + NADH + H+ => Ubiquinol + NAD+. Ubiquinone + NADH + H+ + 4 H+ <=> Ubiquinol + NAD+ + 4 H+ (R11945, EC 7.1.1.2). Catalysed by NADH-ubiquinone oxidoreductase chain 1: 106462800, ND1 (803780); NADH-ubiquinone oxidoreductase chain 2: ND2 (803776); NADH-ubiquinone oxidoreductase chain 3: ND3 (803784); NADH-ubiquinone oxidoreductase chain 4: ND4 (803783); NADH-ubiquinone oxidoreductase chain 4L: ND4L (803779); NADH-ubiquinone oxidoreductase chain 5: ND5 (803781); NADH-ubiquinone oxidoreductase chain 6: ND6 (803782); NADH dehydrogenase (ubiquinone) Fe-S protein 1: ND-75 (106478388); NADH dehydrogenase (ubiquinone) Fe-S protein 3: ND-30 (106462584); NADH dehydrogenase (ubiquinone) Fe-S protein 7: 106472191; NADH dehydrogenase (ubiquinone) Fe-S protein 8: ND-23 (106470742); NADH dehydrogenase (ubiquinone) flavoprotein 1: ND-51 (106475220); NADH dehydrogenase (ubiquinone) flavoprotein 2: ND-24 (106476718).
- Ubiquinone + Succinate <=> Ubiquinol + Fumarate (R13223, EC 1.3.5.1). Catalysed by succinate dehydrogenase (ubiquinone) flavoprotein subunit: SdhA; succinate dehydrogenase (ubiquinone) iron-sulfur subunit: 106473623.
- D-Ribose 5-phosphate <=> 5-Phospho-alpha-D-ribose 1-diphosphate. ATP + D-Ribose 5-phosphate <=> AMP + 5-Phospho-alpha-D-ribose 1-diphosphate (R01049, EC 2.7.6.1). Catalysed by ribose-phosphate pyrophosphokinase: 106469810, 106472079.
- (Glc)3 (GlcNAc)2 (Man)9 (PP-Dol)1 + Protein asparagine <=> Dolichyl diphosphate + (Glc)3 (GlcNAc)2 (Man)9 (Asn)1. Protein asparagine + G00008 <=> Dolichyl diphosphate + G00009 (R05976, EC 2.4.99.18). Catalysed by dolichyl-diphosphooligosaccharide---protein glycosyltransferase: 106460481, 106462614, Stt3A (106468999); dolichyl-diphosphooligosaccharide---protein glycosyltransferase subunit 1 (ribophorin I): 106457202; dolichyl-diphosphooligosaccharide---protein glycosyltransferase subunit 2 (ribophorin II): OstDelta (106461237); dolichyl-diphosphooligosaccharide---protein glycosyltransferase subunit DAD1/OST2: Dad1 (106466636); dolichyl-diphosphooligosaccharide---protein glycosyltransferase subunit DDOST/WBP1: Ost48 (106466169).
- ADP + Orthophosphate <=> ATP + H2O. ATP + H2O <=> ADP + Orthophosphate (R00086, EC 3.6.1.15, 3.6.1.-). Catalysed by adenosinetriphosphatase: 106462603; nucleoside-triphosphatase: 106468781.
- Malonyl-[acyl-carrier protein] + Hexadecanoyl-[acp] <=> 3-Oxostearoyl-[acp]. Hexadecanoyl-[acp] + Malonyl-[acyl-carrier protein] <=> 3-Oxostearoyl-[acp] + Acyl-carrier protein + CO2 (R07762, EC 2.3.1.179, 2.3.1.199). Catalysed by 3-oxoacyl-[acyl-carrier-protein] synthase II: 106469643; elongation of very long chain fatty acids protein 6: Baldspot (106466462).
- Tetradecanoyl-[acp] <=> Tetradecanoic acid. Tetradecanoyl-[acp] + H2O <=> Acyl-carrier protein + Tetradecanoic acid (R08159, EC 3.1.2.14). Catalysed by fatty acid synthase, animal type: FASN1.
- Hexadecanoyl-[acp] <=> Hexadecanoic acid. Hexadecanoyl-[acp] + H2O <=> Acyl-carrier protein + Hexadecanoic acid (R01706, EC 2.3.1.85). Catalysed by fatty acid synthase, animal type: FASN1.
- Hexadecanoic acid <=> Palmitoyl-CoA. Palmitoyl-CoA + H2O <=> CoA + Hexadecanoic acid (R01274, EC 3.1.2.22). Catalysed by palmitoyl-protein thioesterase: Ppt1 (106460392), Ppt2 (106462515).
- Palmitoyl-CoA + Retinol <=> CoA + Retinyl palmitate (R02367, EC 2.3.1.76). Catalysed by diacylglycerol O-acyltransferase 1: 106458216, 106470606.
- Retinol <=> Retinal. Retinol + NAD+ <=> Retinal + NADH + H+ (R02124, EC 1.1.1.1, 1.1.1.105). Catalysed by S-(hydroxymethyl)glutathione dehydrogenase / alcohol dehydrogenase: Fdh (106459688), 106460142, 106463362, 106464329; all-trans-retinol dehydrogenase (NAD+): 106458619, 106458784, 106475751.
- Retinal <=> Retinoate. Retinal + NAD+ + H2O <=> Retinoate + NADH + H+ (R02123, EC 1.2.1.36). Catalysed by retinal dehydrogenase: 106469656, 106472721.
- Retinoate <=> all-trans-4-Hydroxyretinoic acid. Retinoate + [Reduced NADPH---hemoprotein reductase] + Oxygen <=> all-trans-4-Hydroxyretinoic acid + [Oxidized NADPH---hemoprotein reductase] + H2O (R08392, EC 1.14.14.1). Catalysed by cytochrome P450 family 3 subfamily A: 106460260, 106472174.
- Links Retinol and Retinyl ester. Acyl-CoA + Retinol <=> CoA + Retinyl ester (R02366, EC 2.3.1.76). Catalysed by diacylglycerol O-acyltransferase 1: 106458216, 106470606.
- 11-cis-Retinol <=> 11-cis-Retinyl palmitate. Palmitoyl-CoA + 11-cis-Retinol <=> CoA + 11-cis-Retinyl palmitate (R08381, EC 2.3.1.76). Catalysed by diacylglycerol O-acyltransferase 1: 106458216, 106470606.
- Retinol <=> Retinal. Retinol + NADP+ <=> Retinal + NADPH + H+ (R08379, EC 1.1.1.300). Catalysed by retinol dehydrogenase 12: 106458425, 106467823, 106471257, 106473715.
- CoA <=> Acyl-carrier protein. CoA + Apo-[acyl-carrier protein] <=> Adenosine 3',5'-bisphosphate + Acyl-carrier protein (R01625, EC 2.7.8.-). Catalysed by 4'-phosphopantetheinyl transferase: 106468563.
- Pantetheine 4'-phosphate <=> Dephospho-CoA. Dephospho-CoA + H2O <=> Pantetheine 4'-phosphate + AMP (R03036, EC 3.6.1.9). Catalysed by ectonucleotide pyrophosphatase/phosphodiesterase family member 1/3: 106472339.
- Acetyl-CoA <=> Malonyl-CoA. Malonyl-CoA <=> Acetyl-CoA + CO2 (R00233, EC 4.1.1.9). Catalysed by malonyl-CoA decarboxylase: 106461918.
- Malonyl-CoA <=> Very-long-chain 3-oxoacyl-CoA. Very-long-chain acyl-CoA + Malonyl-CoA <=> Very-long-chain 3-oxoacyl-CoA + CO2 + CoA (R10825, EC 2.3.1.199). Catalysed by elongation of very long chain fatty acids protein 6: Baldspot; elongation of very long chain fatty acids protein 4: 106461328, 106468070, 106472090, 106473188; elongation of very long chain fatty acids protein 7: 106468346.
- Acetoacetyl-CoA <=> Acetoacetate. Succinyl-CoA + Acetoacetate <=> Succinate + Acetoacetyl-CoA (R00410, EC 2.8.3.5). Catalysed by 3-oxoacid CoA-transferase: SCOT (106458189).
- Acetoacetyl-CoA <=> Acetoacetate. ATP + Acetoacetate + CoA <=> AMP + Diphosphate + Acetoacetyl-CoA (R01357, EC 6.2.1.16). Catalysed by acetoacetyl-CoA synthetase: 106462732.
- Cholesterol <=> Cholesterol sulfate. Cholesterol + Sulfate <=> Cholesterol sulfate + H2O (R08941, EC 3.1.6.2). Catalysed by steryl-sulfatase: 106469933.
- Cholesterol <=> 7-Dehydrocholesterol. Cholesterol + Oxygen + NADH + H+ <=> 7-Dehydrocholesterol + NAD+ + 2 H2O (R11007, EC 1.14.19.21). Catalysed by cholesterol 7-desaturase: nvd (106459473).
- Cholesterol <=> 7-Dehydrocholesterol. Cholesterol + Oxygen + NADPH + H+ <=> 7-Dehydrocholesterol + NADP+ + 2 H2O (R11008, EC 1.14.19.21). Catalysed by cholesterol 7-desaturase: nvd.
- Episterol <=> 5,7,24(28)-Ergostatrienol. Episterol + 2 Ferrocytochrome b5 + Oxygen + 2 H+ <=> 5,7,24(28)-Ergostatrienol + 2 Ferricytochrome b5 + 2 H2O (R07505). Catalysed by Delta7-sterol 5-desaturase: 106473316.
- 24-Methylenecholesterol <=> 24-epi-Campesterol. 24-Methylenecholesterol + NADPH + H+ <=> 24-epi-Campesterol + NADP+ (R11096, EC 1.3.1.-). Catalysed by Delta24-sterol reductase: 106458241.
- Carnosine <=> beta-Alanyl-N(pi)-methyl-L-histidine. S-Adenosyl-L-methionine + Carnosine <=> S-Adenosyl-L-homocysteine + beta-Alanyl-N(pi)-methyl-L-histidine (R02144, EC 2.1.1.22). Catalysed by carnosine N-methyltransferase: 106467633, 106468288.
- beta-Alanine <=> Carnosine. Carnosine + H2O <=> beta-Alanine + L-Histidine (R01166, EC 3.4.13.18). Catalysed by cytosolic nonspecific dipeptidase: Cndp2 (106464998).
- 3-Oxopropanoate <=> beta-Alanine. beta-Alanine + 2-Oxoglutarate <=> 3-Oxopropanoate + L-Glutamate (R00908, EC 2.6.1.19). Catalysed by 4-aminobutyrate aminotransferase / (S)-3-amino-2-methylpropionate transaminase: Gabat.
- Propanoyl-CoA <=> (S)-Methylmalonyl-CoA. (S)-Methylmalonyl-CoA <=> Propanoyl-CoA + CO2 (R00923, EC 4.1.1.-). Catalysed by ethylmalonyl-CoA/methylmalonyl-CoA decarboxylase: 106472084.
- Methylmalonate <=> (R)-Methylmalonyl-CoA. Methylmalonate + CoA + ATP <=> (R)-Methylmalonyl-CoA + AMP + Diphosphate (R03383, EC 6.2.1.-). Catalysed by malonyl-CoA/methylmalonyl-CoA synthetase: Acsf3 (106465128).
- Propanoyl-CoA <=> 2-Methylacetoacetyl-CoA. Propanoyl-CoA + Acetyl-CoA <=> CoA + 2-Methylacetoacetyl-CoA (R00927, EC 2.3.1.16). Catalysed by acetyl-CoA acyltransferase 2: yip2; acetyl-CoA acyltransferase: Mtpbeta.
- Propanoyl-CoA <=> Enzyme N6-(S-propyldihydrolipoyl)lysine. Propanoyl-CoA + Enzyme N6-(dihydrolipoyl)lysine <=> CoA + Enzyme N6-(S-propyldihydrolipoyl)lysine (R10998, EC 2.3.1.168). Catalysed by 2-oxoisovalerate dehydrogenase E2 component (dihydrolipoyl transacylase): Dbct.
- L-Glutamate <=> L-Glutamine. L-Glutamine + H2O <=> L-Glutamate + Ammonia (R00256, EC 3.5.1.2, 6.3.5.5). Catalysed by glutaminase: 106462504, 106472866; carbamoyl-phosphate synthase / aspartate carbamoyltransferase / dihydroorotase: rudimentary.
- 2-Oxoglutaramate <=> 2-Oxoglutarate. 2-Oxoglutaramate + H2O <=> 2-Oxoglutarate + Ammonia (R00269, EC 3.5.1.3). Catalysed by omega-amidase: 106475099.
- 2-Oxoglutarate <=> L-Glutamate. 2 L-Glutamate + NAD+ <=> L-Glutamine + 2-Oxoglutarate + NADH + H+ (R00093, EC 1.4.1.14). Catalysed by glutamate synthase (NADH): 106459606.
- L-Glutamate <=> (S)-1-Pyrroline-5-carboxylate. (S)-1-Pyrroline-5-carboxylate + NAD+ + 2 H2O <=> L-Glutamate + NADH + H+ (R00707, EC 1.2.1.88). Catalysed by 1-pyrroline-5-carboxylate dehydrogenase: P5CDh1.
- 2-Oxoglutarate <=> L-Glutamate. L-Glutamate + NAD+ + H2O <=> 2-Oxoglutarate + Ammonia + NADH + H+ (R00243, EC 1.4.1.3). Catalysed by glutamate dehydrogenase (NAD(P)+): 106464053, 106465758.
- Glycine + 2-Oxoglutarate <=> Glyoxylate + L-Glutamate. Glycine + H2O + Oxygen <=> Glyoxylate + Ammonia + Hydrogen peroxide (R00366, EC 1.4.3.3). Catalysed by D-amino-acid oxidase: 106471056.
- Glyoxylate <=> Glycolate. Glycolate + NADP+ <=> Glyoxylate + NADPH + H+ (R00465, EC 1.1.1.79). Catalysed by glyoxylate/hydroxypyruvate reductase: 106464155, 106465955.
- Glyoxylate <=> (4R)-4-Hydroxy-2-oxoglutarate. (4R)-4-Hydroxy-2-oxoglutarate <=> Pyruvate + Glyoxylate (R00471, EC 4.1.3.16). Catalysed by 4-hydroxy-2-oxoglutarate aldolase: 106467514.
- (4R)-4-Hydroxy-2-oxoglutarate <=> L-erythro-4-Hydroxyglutamate. L-erythro-4-Hydroxyglutamate + 2-Oxoglutarate <=> (4R)-4-Hydroxy-2-oxoglutarate + L-Glutamate (R05052, EC 2.6.1.1). Catalysed by aspartate aminotransferase, cytoplasmic: Got1; aspartate aminotransferase, mitochondrial: Got2.
- L-erythro-4-Hydroxyglutamate <=> L-1-Pyrroline-3-hydroxy-5-carboxylate. L-1-Pyrroline-3-hydroxy-5-carboxylate + NAD+ + 2 H2O <=> L-erythro-4-Hydroxyglutamate + NADH + H+ (R04444, EC 1.2.1.88). Catalysed by 1-pyrroline-5-carboxylate dehydrogenase: P5CDh1.
- L-erythro-4-Hydroxyglutamate <=> L-1-Pyrroline-3-hydroxy-5-carboxylate. L-1-Pyrroline-3-hydroxy-5-carboxylate + NADP+ + 2 H2O <=> L-erythro-4-Hydroxyglutamate + NADPH + H+ (R04445, EC 1.2.1.88). Catalysed by 1-pyrroline-5-carboxylate dehydrogenase: P5CDh1.
- L-erythro-4-Hydroxyglutamate <=> L-4-Hydroxyglutamate semialdehyde. L-erythro-4-Hydroxyglutamate + NADH + H+ <=> L-4-Hydroxyglutamate semialdehyde + NAD+ + H2O (R05051, EC 1.2.1.88). Catalysed by 1-pyrroline-5-carboxylate dehydrogenase: P5CDh1.
- L-Serine + Glyoxylate <=> Glycine + Hydroxypyruvate. L-Serine + Pyruvate <=> Hydroxypyruvate + L-Alanine (R00585, EC 2.6.1.51). Catalysed by alanine-glyoxylate transaminase / serine-glyoxylate transaminase / serine-pyruvate transaminase: Agxt.
- Pyridoxine <=> Pyridoxine phosphate. ATP + Pyridoxine <=> ADP + Pyridoxine phosphate (R01909, EC 2.7.1.35). Catalysed by pyridoxine kinase: 106472462.
- Pyridoxine <=> Pyridoxine phosphate. Pyridoxine + Orthophosphate <=> Pyridoxine phosphate + H2O (R01911, EC 3.1.3.74). Catalysed by pyridoxal phosphate phosphatase PHOSPHO2: 111086481.
- Hydroxypyruvate <=> 2-Hydroxy-3-oxopropanoate (R01394, EC 5.3.1.22). Catalysed by hydroxypyruvate isomerase: 106473326, 106476683.
- Glycine <=> L-2-Amino-3-oxobutanoic acid. Acetyl-CoA + Glycine <=> CoA + L-2-Amino-3-oxobutanoic acid (R00371, EC 2.3.1.29). Catalysed by glycine C-acetyltransferase: Gcat (106465308).
- Glycine <=> L-Threonine. L-Threonine <=> Glycine + Acetaldehyde (R00751, EC 4.1.2.48). Catalysed by threonine aldolase: 106475519.
- L-Threonine <=> L-2-Amino-3-oxobutanoic acid. L-Threonine + NAD+ <=> L-2-Amino-3-oxobutanoic acid + NADH + H+ (R01465, EC 1.1.1.103). Catalysed by threonine 3-dehydrogenase: Tdh (106473712).
- D-Aspartate <=> Oxaloacetate. D-Aspartate + H2O + Oxygen <=> Oxaloacetate + Ammonia + Hydrogen peroxide (R00359, EC 1.4.3.1). Catalysed by D-aspartate oxidase: 106466597, 106474764.
- Acetate <=> Acetyl adenylate. ATP + Acetate <=> Diphosphate + Acetyl adenylate (R00316, EC 6.2.1.1). Catalysed by acetyl-CoA synthetase: AcCoAS, 106468437.
- Acetyl adenylate <=> Acetyl-CoA. Acetyl adenylate + CoA <=> AMP + Acetyl-CoA (R00236, EC 6.2.1.1). Catalysed by acetyl-CoA synthetase: AcCoAS, 106468437.
- Acetaldehyde <=> Acetate. Acetaldehyde + NAD+ + H2O <=> Acetate + NADH + H+ (R00710, EC 1.2.1.3). Catalysed by aldehyde dehydrogenase (NAD+): 106461066, 106468487, 106477771; aldehyde dehydrogenase family 9 member A1: 106468030; aldehyde dehydrogenase family 7 member A1: Aldh7A1.
- Acetaldehyde <=> Acetate. Acetaldehyde + NADP+ + H2O <=> Acetate + NADPH + H+ (R00711, EC 1.2.1.5). Catalysed by aldehyde dehydrogenase (NAD(P)+): 106464028, 106466772.
- Pyruvate <=> (R)-Lactate. (R)-Lactate + 2 Ferricytochrome c <=> Pyruvate + 2 Ferrocytochrome c + 2 H+ (R00197, EC 1.1.2.4). Catalysed by D-lactate dehydrogenase (cytochrome): 106465113.
- Acetyl phosphate <=> Acetate. Acetyl phosphate + H2O <=> Acetate + Orthophosphate (R00317, EC 3.6.1.7). Catalysed by acylphosphatase: 106460511, 106473577.
- Pyruvate <=> Acetyl-CoA. Pyruvate + CoA + NAD+ <=> Acetyl-CoA + CO2 + NADH + H+ (R00209, EC 1.2.1.104). Catalysed by pyruvate dehydrogenase E1 component subunit alpha: 106468033; pyruvate dehydrogenase E1 component subunit beta: Pdhb (106460171); dihydrolipoyl dehydrogenase: 106471485; pyruvate dehydrogenase E2 component (dihydrolipoyllysine-residue acetyltransferase): 106462647.
- Pyruvate <=> L-Cysteine. L-Cysteine + H2O <=> Hydrogen sulfide + Pyruvate + Ammonia (R00782, EC 4.4.1.1, 4.4.1.13). Catalysed by kynurenine---oxoglutarate transaminase / cysteine-S-conjugate beta-lyase / glutamine---phenylpyruvate transaminase: 106468475, 106469927, 106473977, Kyat; cystathionine gamma-lyase: 106457109, 106464393, 106466912.
- L-Cystine <=> Thiocysteine. L-Cystine + H2O <=> Pyruvate + Ammonia + Thiocysteine (R02408, EC 4.4.1.1, 4.4.1.13). Catalysed by kynurenine---oxoglutarate transaminase / cysteine-S-conjugate beta-lyase / glutamine---phenylpyruvate transaminase: 106468475, 106469927, 106473977, Kyat; cystathionine gamma-lyase: 106457109, 106464393, 106466912.
- L-Cysteate <=> 3-Sulfopyruvate. L-Cysteate + 2-Oxoglutarate <=> 3-Sulfopyruvate + L-Glutamate (R02433, EC 2.6.1.1). Catalysed by aspartate aminotransferase, cytoplasmic: Got1; aspartate aminotransferase, mitochondrial: Got2.
- Mercaptopyruvate <=> L-Cysteine. L-Cysteine + 2-Oxoglutarate <=> Mercaptopyruvate + L-Glutamate (R00895, EC 2.6.1.3). Catalysed by cysteine transaminase: Cisd2 (106470131).
- 3-Sulfinylpyruvate <=> 3-Sulfino-L-alanine. 3-Sulfino-L-alanine + 2-Oxoglutarate <=> 3-Sulfinylpyruvate + L-Glutamate (R02619, EC 2.6.1.1). Catalysed by aspartate aminotransferase, cytoplasmic: Got1; aspartate aminotransferase, mitochondrial: Got2.
- 3-Sulfino-L-alanine <=> L-Cysteine. L-Cysteine + Oxygen <=> 3-Sulfino-L-alanine (R00893, EC 1.13.11.20). Catalysed by cysteine dioxygenase: 106463891, 106472201.
- L-Cysteine + [Enzyme]-cysteine <=> [Enzyme]-S-sulfanylcysteine. [Enzyme]-cysteine + L-Cysteine <=> [Enzyme]-S-sulfanylcysteine + L-Alanine (R07460, EC 2.8.1.7). Catalysed by cysteine desulfurase: Nfs1 (106467950).
- 3-Sulfino-L-alanine <=> Hypotaurine. 3-Sulfino-L-alanine <=> Hypotaurine + CO2 (R02466, EC 4.1.1.15, 4.1.1.29). Catalysed by glutamate decarboxylase: 106459927, 106467064, 106467701; sulfinoalanine decarboxylase / aspartate 1-decarboxylase: 106472867.
- Taurine <=> L-Cysteate. L-Cysteate <=> Taurine + CO2 (R01682, EC 4.1.1.15, 4.1.1.29). Catalysed by glutamate decarboxylase: 106459927, 106467064, 106467701; sulfinoalanine decarboxylase / aspartate 1-decarboxylase: 106472867.
- Hypotaurine <=> Taurine. Hypotaurine + NADPH + H+ + Oxygen <=> Taurine + NADP+ + H2O (R12959, EC 1.8.1.-). Catalysed by dimethylaniline monooxygenase (N-oxide forming) / hypotaurine monooxygenase: 106458778, 106474295, 106475786, 111085624.
- Mercaptopyruvate <=> L-Cysteine. L-Cysteine + 2-Oxoglutarate <=> Mercaptopyruvate + Glutamate (R00896, EC 2.6.1.1). Catalysed by aspartate aminotransferase, cytoplasmic: Got1; aspartate aminotransferase, mitochondrial: Got2.
- Phosphoenolpyruvate <=> Pyruvate. Nucleoside triphosphate + Pyruvate <=> NDP + Phosphoenolpyruvate (R02320, EC 2.7.1.40). Catalysed by pyruvate kinase: 106463021, 106465943.
- 2-Oxoglutarate <=> Succinyl-CoA. 2-Oxoglutarate + CoA + NAD+ <=> Succinyl-CoA + CO2 + NADH + H+ (R08549, EC 1.2.1.105). Catalysed by 2-oxoglutarate dehydrogenase E1 component: 106465954; dihydrolipoyl dehydrogenase: 106471485.
- D-Glutamate <=> D-Glutamine. D-Glutamine + H2O <=> D-Glutamate + Ammonia (R01579, EC 3.5.1.2). Catalysed by glutaminase: 106462504, 106472866.
- Desmosterol <=> Cholesterol. Cholesterol + NADP+ <=> Desmosterol + H+ + NADPH (R01457, EC 1.3.1.72). Catalysed by Delta24-sterol reductase: 106458241.
- 7-Dehydrodesmosterol <=> 7-Dehydrocholesterol. 7-Dehydrodesmosterol + NADPH + H+ <=> 7-Dehydrocholesterol + NADP+ (R07507, EC 1.3.1.72). Catalysed by Delta24-sterol reductase: 106458241.
- Lathosterol <=> 5alpha-Cholesta-7,24-dien-3beta-ol. Lathosterol + NADP+ <=> 5alpha-Cholesta-7,24-dien-3beta-ol + NADPH + H+ (R05703, EC 1.3.1.72). Catalysed by Delta24-sterol reductase: 106458241.
- 2-Methylpropanoyl-CoA <=> 2-Methylprop-2-enoyl-CoA. 2-Methylpropanoyl-CoA + Acceptor <=> 2-Methylprop-2-enoyl-CoA + Reduced acceptor (R02661, EC 1.3.8.1, 1.3.8.7, 1.3.99.-). Catalysed by butyryl-CoA dehydrogenase: 106474337; acyl-CoA dehydrogenase: 106464782, 106471730; isobutyryl-CoA dehydrogenase: 106457399.
- 2-Methylprop-2-enoyl-CoA <=> (S)-3-Hydroxyisobutyryl-CoA. 2-Methylprop-2-enoyl-CoA + H2O <=> (S)-3-Hydroxyisobutyryl-CoA (R04224, EC 4.2.1.17). Catalysed by enoyl-CoA hydratase: 106464486; enoyl-CoA hydratase / long-chain 3-hydroxyacyl-CoA dehydrogenase: Mtpalpha.
- (S)-3-Hydroxyisobutyryl-CoA <=> (S)-3-Hydroxyisobutyrate. (S)-3-Hydroxyisobutyryl-CoA + H2O <=> CoA + (S)-3-Hydroxyisobutyrate (R05064, EC 3.1.2.4). Catalysed by 3-hydroxyisobutyryl-CoA hydrolase: Hibch, 106473020.
- (S)-3-Hydroxyisobutyrate <=> (S)-Methylmalonate semialdehyde. (S)-3-Hydroxyisobutyrate + NAD+ <=> (S)-Methylmalonate semialdehyde + NADH + H+ (R05066, EC 1.1.1.31). Catalysed by 3-hydroxyisobutyrate dehydrogenase: 106472453.
- (S)-Methylmalonate semialdehyde <=> Propanoyl-CoA. (S)-Methylmalonate semialdehyde + CoA + NAD+ <=> Propanoyl-CoA + CO2 + NADH + H+ (R00935, EC 1.2.1.27). Catalysed by malonate-semialdehyde dehydrogenase (acetylating) / methylmalonate-semialdehyde dehydrogenase: 106477643.
- (S)-Methylmalonate semialdehyde <=> Methylmalonate. (S)-Methylmalonate semialdehyde + NAD+ + H2O <=> Methylmalonate + NADH + H+ (R03869, EC 1.2.1.3). Catalysed by aldehyde dehydrogenase (NAD+): 106461066, 106468487, 106477771; aldehyde dehydrogenase family 9 member A1: 106468030; aldehyde dehydrogenase family 7 member A1: Aldh7A1.
- (S)-Methylmalonate semialdehyde <=> L-3-Aminoisobutanoate. L-3-Aminoisobutanoate + 2-Oxoglutarate <=> (S)-Methylmalonate semialdehyde + L-Glutamate (R04188, EC 2.6.1.22). Catalysed by 4-aminobutyrate aminotransferase / (S)-3-amino-2-methylpropionate transaminase: Gabat.
- 2-Methylpropanoyl-CoA <=> [Dihydrolipoyllysine-residue (2-methylpropanoyl)transferase] S-(2-methylpropanoyl)dihydrolipoyllysine. 2-Methylpropanoyl-CoA + Enzyme N6-(dihydrolipoyl)lysine <=> CoA + [Dihydrolipoyllysine-residue (2-methylpropanoyl)transferase] S-(2-methylpropanoyl)dihydrolipoyllysine (R02662, EC 2.3.1.168). Catalysed by 2-oxoisovalerate dehydrogenase E2 component (dihydrolipoyl transacylase): Dbct.
- (9Z,12Z,15Z)-Octadecatrienoic acid <=> Phosphatidylcholine. Phosphatidylcholine + H2O <=> 1-Acyl-sn-glycero-3-phosphocholine + (9Z,12Z,15Z)-Octadecatrienoic acid (R07859, EC 3.1.1.4). Catalysed by secretory phospholipase A2: 106459169, 106473446, 106474284, GXIVsPLA2 (106478543); cytosolic phospholipase A2: 106457512, 106459076; calcium-independent phospholipase A2: iPLA2-VIA (106459836), 106466132; HRAS-like suppressor 3: 106474227.
- Phosphatidylcholine <=> Phosphatidate. Phosphatidylcholine + H2O <=> Phosphatidate + Choline (R01310, EC 3.1.4.4). Catalysed by phospholipase D3/4: 106465099, 106468753.
- Phosphatidylcholine <=> Phosphatidylserine. Phosphatidylcholine + L-Serine <=> Phosphatidylserine + Choline (R07377). Catalysed by phosphatidylserine synthase 1: 106474275.
- (9Z,12Z,15Z)-Octadecatrienoic acid <=> Phosphatidylcholine. Phosphatidylcholine + H2O <=> 2-Acyl-sn-glycero-3-phosphocholine + (9Z,12Z,15Z)-Octadecatrienoic acid (R07860, EC 3.1.1.32). Catalysed by HRAS-like suppressor 3: 106474227.
- Phenylpyruvate <=> 2-Hydroxyphenylacetate. Phenylpyruvate + Oxygen <=> 2-Hydroxyphenylacetate + CO2 (R01372, EC 1.13.11.27). Catalysed by 4-hydroxyphenylpyruvate dioxygenase: 106468360.
- Phenylpyruvate <=> 2-Hydroxy-3-phenylpropenoate (R01378, EC 5.3.2.1). Catalysed by phenylpyruvate tautomerase: 106457662, 106469587.
- Phenylacetic acid <=> Phenylacetaldehyde. Phenylacetaldehyde + NAD+ + H2O <=> Phenylacetic acid + NADH + H+ (R02536, EC 1.2.1.5). Catalysed by aldehyde dehydrogenase (NAD(P)+): 106464028, 106466772.
- Phenylacetic acid <=> Phenylacetaldehyde. Phenylacetaldehyde + NADP+ + H2O <=> Phenylacetic acid + NADPH + H+ (R02537, EC 1.2.1.5). Catalysed by aldehyde dehydrogenase (NAD(P)+): 106464028, 106466772.
- 3-Fumarylpyruvate <=> Fumarate + Pyruvate. 3-Fumarylpyruvate + H2O <=> Fumarate + Pyruvate (R01085, EC 3.7.1.5). Catalysed by acylpyruvate hydrolase: 106467691.
- L-Phenylalanine <=> Phenethylamine. L-Phenylalanine <=> Phenethylamine + CO2 (R00699, EC 4.1.1.28). Catalysed by aromatic-L-amino-acid/L-tryptophan decarboxylase: 106457524, 106460318, 106471537, 106475989, 106476882.
- L-Phenylalanine <=> L-Tyrosine. Tetrahydrobiopterin + L-Phenylalanine + Oxygen <=> Dihydrobiopterin + L-Tyrosine + H2O (R01795, EC 1.14.16.1). Catalysed by phenylalanine-4-hydroxylase: 106460249.
- L-Tyrosine + 3,4-Dihydroxy-L-phenylalanine <=> Dopaquinone. 3,4-Dihydroxy-L-phenylalanine + L-Tyrosine + Oxygen <=> Dopaquinone + 3,4-Dihydroxy-L-phenylalanine + H2O (R02078, EC 1.14.18.1). Catalysed by tyrosinase: 106459573, 106466062.
- 3-(4-Hydroxyphenyl)pyruvate <=> 2-Hydroxy-3-(4-hydroxyphenyl)propenoate (R03342, EC 5.3.2.1). Catalysed by phenylpyruvate tautomerase: 106457662, 106469587.
- 4-Hydroxyphenylacetaldehyde <=> 4-Hydroxyphenylacetate. 4-Hydroxyphenylacetaldehyde + NAD+ + H2O <=> 4-Hydroxyphenylacetate + NADH + H+ (R02695, EC 1.2.1.5). Catalysed by aldehyde dehydrogenase (NAD(P)+): 106464028, 106466772.
- 4-Hydroxyphenylacetaldehyde <=> 4-Hydroxyphenylacetate. 4-Hydroxyphenylacetaldehyde + NADP+ + H2O <=> 4-Hydroxyphenylacetate + NADPH + H+ (R02697, EC 1.2.1.5). Catalysed by aldehyde dehydrogenase (NAD(P)+): 106464028, 106466772.
- Caffeate <=> Caffeoyl-CoA. ATP + Caffeate + CoA <=> AMP + Diphosphate + Caffeoyl-CoA (R01943, EC 6.2.1.12). Catalysed by 4-coumarate--CoA ligase: 106462322, 106466399, 106466751, 106466771, 106471735.
- Ferulate <=> Feruloyl-CoA. ATP + Ferulate + CoA <=> AMP + Diphosphate + Feruloyl-CoA (R02194, EC 6.2.1.12). Catalysed by 4-coumarate--CoA ligase: 106462322, 106466399, 106466751, 106466771, 106471735.
- Sinapate <=> Sinapoyl-CoA. ATP + Sinapate + CoA <=> AMP + Diphosphate + Sinapoyl-CoA (R02221, EC 6.2.1.12). Catalysed by 4-coumarate--CoA ligase: 106462322, 106466399, 106466751, 106466771, 106471735.
- 5-Hydroxyferulic acid <=> 5-Hydroxyferuloyl-CoA. 5-Hydroxyferulic acid + CoA + ATP <=> 5-Hydroxyferuloyl-CoA + AMP + Diphosphate (R06583, EC 6.2.1.12). Catalysed by 4-coumarate--CoA ligase: 106462322, 106466399, 106466751, 106466771, 106471735.
- 4-Coumaryl alcohol <=> p-Hydroxyphenyl lignin (R04007, EC 1.11.1.7). Catalysed by peroxiredoxin 6: Prx6a (106456938).
- Coniferyl alcohol <=> Guaiacyl lignin (R02596, EC 1.11.1.7). Catalysed by peroxiredoxin 6: Prx6a.
- Sinapyl alcohol <=> Syringyl lignin (R03919, EC 1.11.1.7). Catalysed by peroxiredoxin 6: Prx6a.
- 2,3-Bisphospho-D-glycerate <=> 2-Phospho-D-glycerate. 2,3-Bisphospho-D-glycerate + H2O <=> 2-Phospho-D-glycerate + Orthophosphate (R09532, EC 3.1.3.80). Catalysed by multiple inositol-polyphosphate phosphatase / 2,3-bisphosphoglycerate 3-phosphatase: 106469118.
- D-Ribulose 5-phosphate <=> D-Ribulose. ATP + D-Ribulose <=> ADP + D-Ribulose 5-phosphate (R01526, EC 2.7.1.47). Catalysed by D-ribulokinase: 106467492.
- GTP <=> GMP. GTP + H2O <=> GMP + Diphosphate (R00426, EC 3.6.1.9). Catalysed by ectonucleotide pyrophosphatase/phosphodiesterase family member 1/3: 106472339.
- GMP <=> GDP. GDP + H2O <=> GMP + Orthophosphate (R00328, EC 3.6.1.6). Catalysed by ectonucleoside triphosphate diphosphohydrolase 5/6: 106469520, 106472858; soluble calcium-activated nucleotidase 1: 106459849.
- Guanosine 3'-diphosphate 5'-triphosphate <=> Guanosine 3',5'-bis(diphosphate). Guanosine 3'-diphosphate 5'-triphosphate + H2O <=> Guanosine 3',5'-bis(diphosphate) + Orthophosphate (R03409, EC 3.6.1.11). Catalysed by exopolyphosphatase: 106469611, 106476959.
- Guanosine 3',5'-bis(diphosphate) <=> GDP. Guanosine 3',5'-bis(diphosphate) + H2O <=> GDP + Diphosphate (R00336, EC 3.1.7.2). Catalysed by guanosine-3',5'-bis(diphosphate) 3'-pyrophosphohydrolase: Mesh1 (106469064).
- GDP <=> GTP. GTP + Pyruvate <=> GDP + Phosphoenolpyruvate (R00430, EC 2.7.1.40). Catalysed by pyruvate kinase: 106463021, 106465943.
- GTP <=> 3',5'-Cyclic GMP. GTP <=> 3',5'-Cyclic GMP + Diphosphate (R00434, EC 4.6.1.1, 4.6.1.2). Catalysed by guanylate cyclase, other: 106462795, 106465722, 106466571, 106468200; adenylate cyclase 1: 106459518, 106459597, 106462092, 106466221, 106469035, 106471819; adenylate cyclase 2: 106465222, 106468404; adenylate cyclase 3: 106456994, 106468917; adenylate cyclase 6: 106465707, 106478879; adenylate cyclase 8: 106459888; adenylate cyclase 9: Ac13E (106463976); guanylate cyclase soluble subunit beta: 106457963, 106470706, 106478898; guanylate cyclase 2F: 106463109, 106464738, 106473163; atrial natriuretic peptide receptor 1: 106457223, 106460518, 106462216, 106465121, 106465176, 106467522, 106467616, 106478224, 106478372; atrial natriuretic peptide receptor 2: 106472802.
- 3',5'-Cyclic GMP <=> GMP. 3',5'-Cyclic GMP + H2O <=> GMP (R01234, EC 3.1.4.17, 3.1.4.35). Catalysed by dual 3',5'-cyclic-AMP and -GMP phosphodiesterase 11: 106457736, 106459918, 106462839, 106464936, 106467000, 106473569, 106475847; calcium/calmodulin-dependent 3',5'-cyclic nucleotide phosphodiesterase: 106461691, 106462186, 106462873, 106466596, 106474091, 106474285; retinal rod rhodopsin-sensitive cGMP 3',5'-cyclic phosphodiesterase subunit delta: PrBP (106465169), 106467020, 106474149; cGMP-specific 3',5'-cyclic phosphodiesterase, invertebrate: 106463597; cGMP-dependent 3',5'-cyclic phosphodiesterase: 106470164, 106478864; cAMP and cAMP-inhibited cGMP 3',5'-cyclic phosphodiesterase 10: 106456929, 106457800, 106458408, 106470146, 106476421; cGMP-inhibited 3',5'-cyclic phosphodiesterase A: 106458239, 106461273.
- Guanine <=> GMP. GMP + Diphosphate <=> Guanine + 5-Phospho-alpha-D-ribose 1-diphosphate (R01229, EC 2.4.2.8). Catalysed by hypoxanthine phosphoribosyltransferase: 106465795, 106466197, 106470884, 106478876.
- Xanthine <=> Xanthosine 5'-phosphate. Xanthosine 5'-phosphate + Diphosphate <=> Xanthine + 5-Phospho-alpha-D-ribose 1-diphosphate (R02142, EC 2.4.2.8). Catalysed by hypoxanthine phosphoribosyltransferase: 106465795, 106466197, 106470884, 106478876.
- Xanthosine 5'-phosphate <=> Xanthosine. Xanthosine 5'-phosphate + H2O <=> Xanthosine + Orthophosphate (R02719, EC 3.1.3.5). Catalysed by 5'-nucleotidase: 106461380, Nt5b, 106478186, 106478895; 5'-nucleotidase: 106458993, 106459609.
- Xanthosine <=> Xanthine. Xanthosine + Orthophosphate <=> Xanthine + alpha-D-Ribose 1-phosphate (R02297, EC 2.4.2.1). Catalysed by purine-nucleoside phosphorylase: 106461903, 106468369.
